Tyrosine metabolism in Klebsiella pneumoniae UHKPC05
Subsystem of AGORA2 Klebsiella pneumoniae UHKPC05, a genome-scale metabolic model of Klebsiella pneumoniae UHKPC05, version 2.01. It holds 22 reactions and 54 genes.
Reactions are grouped by the subsystem they have in other AGORA2 strains.

reaction | equation | compartment | EC | gene rule | PMID
34DHOXPEGOX: 3, 4-Dihydroxyphenylethyleneglycol:NAD+ Oxidoreductase | 3,4-Dihydroxymandelaldehyde + H+ + NADH <-> 3,4-Dihydroxyphenylethyleneglycol + NAD+ | cytoplasm | 1.1.1.1 | Y968_RS20395 or Y968_RS21505 or WP_002901258.1 or Y968_RS00960 or Y968_RS10795 or WP_004151585.1 or WP_002901714.1 or WP_002886990.1 or Y968_RS23180 or WP_002904422.1 or WP_004151164.1 or Y968_RS01745 or WP_004151427.1 or Y968_RS0127095 | -
3HPHACOX: 3-Hydroxyphenylacetate,NADH:oxygen oxidoreductase (3-hydroxylating) | 3-Hydroxyphenylacetate + H+ + NADH + O2 -> (3,4-dihydroxyphenyl)acetate + H2O + NAD+ | cytoplasm | 1.14.13.3 | Y968_RS11230 or WP_002887467.1 | -
DHPDO: 3,4-dihydroxyphenylacetate 2,3-dioxygenase | (3,4-dihydroxyphenyl)acetate + O2 -> 5-Carboxymethyl-2-hydroxymuconate semialdehyde + H+ | cytoplasm | 1.13.11.15 | Y968_RS11260 or WP_002887492.1 or Y968_RS11260 or WP_002887492.1 | -
4C2HM6SADH: 4 carboxy 2 hydroxymuconate 6 semialdehyde dehydrogenase | 5-Carboxymethyl-2-hydroxymuconate semialdehyde + H2O + NAD+ -> 5-Carboxymethyl-2-hydroxymuconate + 2 H+ + NADH | cytoplasm | 1.1.1.312 | WP_002887494.1 or Y968_RS11265 | -
5CM2HMUDI: 5 carboxymethyl 2 hydroxymuconate delta isomerase | 5-Carboxymethyl-2-hydroxymuconate <-> 5-Carboxy-2-oxohept-3-enedioate | cytoplasm | 5.3.3.10 | Y968_RS11255 | -
5C2O3EDDC: 5 carboxy 2 oxohept 3 enedioate decarboxylation | 5-Carboxy-2-oxohept-3-enedioate + H+ -> 2-Hydroxyhepta-2-4-dienedioate + CO2 | cytoplasm | 4.1.1.68 | Y968_RS11275 or Y968_RS11270 | -
HHDDI: 2-hydroxyhepta-2,4-diene-1,7-dioate isomerase | 2-Hydroxyhepta-2-4-dienedioate <-> 2-Oxohept-3-ene-1,7-dioate | cytoplasm | 4.1.1.68 | Y968_RS11275 or Y968_RS11270 or WP_002887500.1 or WP_002887498.1 | -
OHEDH: 2-oxo-hept-3-ene-1,7-dioate hydratase | 2-Oxohept-3-ene-1,7-dioate + H2O -> 2,4-Dihydroxyhept-2-enedioate | cytoplasm | 4.2.1.- | Y968_RS11250 or WP_002887487.1 | -
DHEDAA: 2,4-dihydroxyhept-2-ene-1,7-dioic acid aldolase | 2,4-Dihydroxyhept-2-enedioate -> Pyruvate + Succinic semialdehyde | cytoplasm | 4.1.2.52 | Y968_RS11245 | -
DCT: Dopachrome Tautomerase | L-dopachromate <-> 5,6-dihydroxyindole-2-carboxylate | cytoplasm | 5.3.3.12 | Y968_RS00845 | -
L_AROND: Arogenate dehydrogenase (NAD+) | L-Arogenate + NAD+ <-> CO2 + NADH + L-tyrosine | cytoplasm | 1.3.1.43 | 1284790.3.3943_10_23.peg | -
2IMZS: 2-iminoacetate synthase | S-Adenosyl-L-methionine + NADPH + L-tyrosine <-> 5-Deoxyadenosine + H+ + Iminoglycine + L-methionine + NADP+ + p-Cresol | cytoplasm | - | 1284790.3.804.peg | -
TYRTA: Tyrosine Transaminase | 2-Oxoglutarate + L-tyrosine <-> 3-(4-hydroxyphenyl)pyruvate + L-glutamate | cytoplasm | 2.6.1.1, 2.6.1.5, 2.6.1.57, 2.6.1.9 | 1284790.3.1431_21.peg or 1284790.3.3068_21.peg or 1284790.3.3085_21.peg or 1284790.3.3259_16.peg or 1284790.3.3363_21.peg or 1284790.3.3367_16.peg or 1284790.3.3880_21.peg or 1284790.3.4712_21.peg or 1284790.3.4713_21.peg or 1284790.3.4757_21.peg or 1284790.3.717_20.peg | -
34HPPOR: 4-Hydroxyphenylpyruvate:Oxygen Oxidoreductase | 3-(4-hydroxyphenyl)pyruvate + O2 -> CO2 + homogentisate | cytoplasm | 1.13.11.27 | WP_004151843.1 or Y968_RS22840 or Y968_RS22840 or WP_004151843.1 | -
34HPPORdc: 4-Hydroxyphenylpyruvate:oxygen oxidoreductase (decarboxylating) | 2 3-(4-hydroxyphenyl)pyruvate + O2 -> 2 4-hydroxyphenylacetate + 2 CO2 | cytoplasm | - | WP_002896406.1 | -
4HP34DHPD: 4-hydroxyphenylacetate,nadh[c]:oxygen oxidoreductase (3-hydroxylating) | 4-hydroxyphenylacetate + H+ + NADH + O2 -> (3,4-dihydroxyphenyl)acetate + H2O + NAD+ | cytoplasm | 1.14.13.3 | WP_002887467.1 or Y968_RS11230 | -
MPTI: 3-Maleylpyruvate cis-trans-isomerase | Maleylpyruvate <-> 3-Fumarylpyruvate | cytoplasm | - | WP_002920140.1 or WP_002891856.1 | -
PPND: prephenate dehydrogenase | NAD+ + Prephenate -> 3-(4-hydroxyphenyl)pyruvate + CO2 + NADH | cytoplasm | 1.3.1.12 | 1284790.3.3943_10_23.peg | -
PPND2: PrephenateNADP+ oxidoreductase(decarboxylating) | NADP+ + Prephenate -> 3-(4-hydroxyphenyl)pyruvate + CO2 + NADPH | cytoplasm | 1.3.1.13 | Y968_RS06615 | -
PTPT: ATP:[protein]-L-tyrosine O-phosphotransferase (receptor-type) | ATP + H+ + Protein tyrosine <-> Protein Tyrosine Phosphate + ADP | cytoplasm | - | WP_004141189.1 or WP_002906026.1 or WP_002917727.1 or WP_002888340.1 | -
RE2124C: Catechol O-Methyltransferase | S-Adenosyl-L-methionine + Tyramine -> N-methyltyraminium + S-Adenosyl-L-homocysteine + H+ | cytoplasm | 2.1.1.6 | Y968_RS05415 | -
TYROXDAc: Tyramine:Oxygen Oxidoreductase (Deaminating) (Flavin-Containing) (Cytosol) | H2O + O2 + Tyramine -> (4-hydroxyphenyl)acetaldehyde + Hydrogen peroxide + Ammonium | cytoplasm | 1.4.3.21, 1.4.3.4, 1.4.9.2, 1.4.99.4 | Y968_RS19560 | -